Transport, extracellular in Enterococcus faecium E6045 (part 3 of 3)
Subsystem of AGORA2 Enterococcus faecium E6045, a genome-scale metabolic model of Enterococcus faecium E6045, version 2.01. It holds 486 reactions and 193 genes.

- Metronidazole [cytosol] → Metronidazole [extracellular space]. beta-glucuronidase reaction product export Metronidazole, no gene assigned.
- ATP [cytosol] + H2O [cytosol] + Nicotinate [extracellular space] → ADP [cytosol] + H+ [cytosol] + Nicotinate [cytosol] + phosphate [cytosol]. Nicotinic acid transport in via ABC transporter, encoded by 1138936.3.2514.peg.
- H+ [extracellular space] + Sodium [cytosol] ⇌ H+ [cytosol] + Sodium [extracellular space]. Sodium Proton Antiporter (H:Na Is 1:1), encoded by (OMC_RS14590 or OMC_RS12970) or (unknown gene and (OMC_RS14590 or OMC_RS12970)). MetaNetX MNXR101803.
- Ammonium [extracellular space] ⇌ Ammonium [cytosol]. Transport of Ammonium ion (EC 3.2.1.18), no gene assigned. MetaNetX MNXR82602.
- Nisoldipine (M5) Glucuronide [extracellular space] → Nisoldipine (M5) Glucuronide [cytosol]. transport of D-Glucuronate Nisoldipine (M5) Glucuronide, encoded by 1138936.3.2400_58.peg.
- Nisoldipine (M5) [cytosol] → Nisoldipine (M5) [extracellular space]. beta-glucuronidase reaction product export Nisoldipine (M5), no gene assigned.
- Norverapamil Glucuronide [extracellular space] → Norverapamil Glucuronide [cytosol]. transport of D-Glucuronate Norverapamil Glucuronide, encoded by 1138936.3.2400_58.peg.
- Norverapamil [cytosol] → Norverapamil [extracellular space]. beta-glucuronidase reaction product export Norverapamil, no gene assigned.
- N-Hydroxylated Phenacetin Glucuronide [extracellular space] → N-Hydroxylated Phenacetin Glucuronide [cytosol]. transport of D-Glucuronate N-Hydroxylated Phenacetin Glucuronide, encoded by 1138936.3.2400_58.peg.
- N-Hydroxylated Phenacetin [cytosol] → N-Hydroxylated Phenacetin [extracellular space]. beta-glucuronidase reaction product export N-Hydroxylated Phenacetin, no gene assigned.
- O2 [extracellular space] → O2 [cytosol]. O2 transport in via diffusion, no gene assigned.
- O-Desmethylepigalantamine Glucuronide [extracellular space] → O-Desmethylepigalantamine Glucuronide [cytosol]. transport of D-Glucuronate O-Desmethylepigalantamine Glucuronide, encoded by 1138936.3.2400_58.peg.
- O-Desmethylepigalantamine [cytosol] → O-Desmethylepigalantamine [extracellular space]. beta-glucuronidase reaction product export O-Desmethylepigalantamine, no gene assigned.
- O-Desmethylgalantamine Glucuronide [extracellular space] → O-Desmethylgalantamine Glucuronide [cytosol]. transport of D-Glucuronate O-Desmethylgalantamine Glucuronide, encoded by 1138936.3.2400_58.peg.
- O-Desmethylgalantamine [cytosol] → O-Desmethylgalantamine [extracellular space]. beta-glucuronidase reaction product export O-Desmethylgalantamine, no gene assigned.
- Etravarine Monohydroxylated Glucuronide (M7) [extracellular space] → Etravarine Monohydroxylated Glucuronide (M7) [cytosol]. transport of D-Glucuronate Etravarine Monohydroxylated Glucuronide (M7), encoded by 1138936.3.2400_58.peg.
- Etravarine Monohydroxylated (M1, M2, M3) [cytosol] → Etravarine Monohydroxylated (M1, M2, M3) [extracellular space]. beta-glucuronidase reaction product export Etravarine Monohydroxylated (M1  M2  M3), no gene assigned.
- Phenobarbital O-Glucuronide [extracellular space] → Phenobarbital O-Glucuronide [cytosol]. transport of D-Glucuronate Phenobarbital O-Glucuronide, encoded by 1138936.3.2400_58.peg.
- P-Hydroxyphenobarbital [cytosol] → P-Hydroxyphenobarbital [extracellular space]. beta-glucuronidase reaction product export P-Hydroxyphenobarbital, no gene assigned.
- ATP [cytosol] + H2O [cytosol] + Lead [cytosol] → ADP [cytosol] + H+ [cytosol] + Lead [extracellular space] + phosphate [cytosol]. Lead (Pb+2) ABC transporter, encoded by OMC_RS16250 or OMC_RS16225 or OMC_RS13615 or OMC_RS16220 or OMC_RS12005. MetaNetX MNXR94339.
- 3-(3-Hydroxyphenyl)Propionate Glucuronide [extracellular space] → 3-(3-Hydroxyphenyl)Propionate Glucuronide [cytosol]. transport of D-Glucuronate 3-(3-hydroxyphenyl)propionate glucuronide, encoded by 1138936.3.2400_58.peg.
- p-hydroxyphenylpropionic acid [cytosol] → p-hydroxyphenylpropionic acid [extracellular space]. beta-glucuronidase reaction product export 3-(3-hydroxyphenyl)propionate, no gene assigned.
- Phenacetin Glucuronide [extracellular space] → Phenacetin Glucuronide [cytosol]. transport of D-Glucuronate Phenacetin Glucuronide, encoded by 1138936.3.2400_58.peg.
- ATP [cytosol] + H2O [cytosol] + phosphate [extracellular space] → ADP [cytosol] + H+ [cytosol] + 2 phosphate [cytosol]. phosphate transport via ABC system (EC 3.6.3.27), encoded by OMC_RS16725 and OMC_RS16720 and (OMC_RS16710 or OMC_RS16715) and (OMC_RS16730 or OMC_RS16125). MetaNetX MNXR4293.
- ATP [cytosol] + H2O [cytosol] + (R)-Pantothenate [extracellular space] → ADP [cytosol] + H+ [cytosol] + phosphate [cytosol] + (R)-Pantothenate [cytosol]. Pantothenate transport via ECF transporter, encoded by 1138936.3.1438.peg or 1138936.3.808.peg.
- Probenecid Acyl Beta-D-Glucuronide [extracellular space] → Probenecid Acyl Beta-D-Glucuronide [cytosol]. transport of D-Glucuronate Probenecid Acyl Beta-D-Glucuronide, encoded by 1138936.3.2400_58.peg.
- Probenecid [cytosol] → Probenecid [extracellular space]. beta-glucuronidase reaction product export Probenecid, no gene assigned.
- Prontosil Glucuronide [extracellular space] → Prontosil Glucuronide [cytosol]. transport of D-Glucuronate Prontosil Glucuronide, encoded by 1138936.3.2400_58.peg.
- Prontosil [cytosol] → Prontosil [extracellular space]. beta-glucuronidase reaction product export Prontosil, no gene assigned.
- Propranolol Glucuronide [extracellular space] → Propranolol Glucuronide [cytosol]. transport of D-Glucuronate Propranolol Glucuronide, encoded by 1138936.3.2400_58.peg.
- Propranolol [cytosol] → Propranolol [extracellular space]. beta-glucuronidase reaction product export Propranolol, no gene assigned.
- ATP [cytosol] + H2O [cytosol] + L-proline [extracellular space] → ADP [cytosol] + H+ [cytosol] + phosphate [cytosol] + L-proline [cytosol]. L-proline transport via ABC system, encoded by OMC_RS13175 or OMC_RS13170. MetaNetX MNXR4453.
- Paroxetine Mii Glucuronide [extracellular space] → Paroxetine Mii Glucuronide [cytosol]. transport of D-Glucuronate Paroxetine Mii Glucuronide, encoded by 1138936.3.2400_58.peg.
- Paroxetine Mii [cytosol] → Paroxetine Mii [extracellular space]. beta-glucuronidase reaction product export Paroxetine Mii, no gene assigned.
- Paroxetine Mi Glucuronide [extracellular space] → Paroxetine Mi Glucuronide [cytosol]. transport of D-Glucuronate Paroxetine Mi Glucuronide, encoded by 1138936.3.2400_58.peg.
- Paroxetine Mi [cytosol] → Paroxetine Mi [extracellular space]. beta-glucuronidase reaction product export Paroxetine Mi, no gene assigned.
- ATP [cytosol] + H2O [cytosol] + Putrescine [extracellular space] → ADP [cytosol] + H+ [cytosol] + phosphate [cytosol] + Putrescine [cytosol]. Putrescine-ABC transport (EC 3.6.3.31), encoded by OMC_RS10605 and unknown gene and OMC_RS10615 and OMC_RS10610 and unknown genes and OMC_RS10600. MetaNetX MNXR29076.
- pitavastatin-glucuronide [extracellular space] → pitavastatin-glucuronide [cytosol]. transport of D-Glucuronate pitavastatin-glucuronide, encoded by 1138936.3.2400_58.peg.
- pitavastatin [cytosol] → pitavastatin [extracellular space]. beta-glucuronidase reaction product export pitavastatin, no gene assigned.
- pravastatin glucuronide [extracellular space] → pravastatin glucuronide [cytosol]. transport of D-Glucuronate pravastatin glucuronide, encoded by 1138936.3.2400_58.peg.
- pravastatin [cytosol] → pravastatin [extracellular space]. beta-glucuronidase reaction product export pravastatin, no gene assigned.
- ATP [cytosol] + H2O [cytosol] + Ubiquinone-8 [extracellular space] → ADP [cytosol] + H+ [cytosol] + phosphate [cytosol] + Ubiquinone-8 [cytosol]. Ubiquinone-8 uptake via ABC transporter, no gene assigned.
- Lactam N-Glucuronide Of R406 [extracellular space] → Lactam N-Glucuronide Of R406 [cytosol]. transport of D-Glucuronate Lactam N-Glucuronide Of R406, encoded by 1138936.3.2400_58.peg.
- R406 [cytosol] → R406 [extracellular space]. beta-glucuronidase reaction product export R406, no gene assigned.
- Glucuronide R529 [extracellular space] → Glucuronide R529 [cytosol]. transport of D-Glucuronate Glucuronide R529, encoded by 1138936.3.2400_58.peg.
- R529 [cytosol] → R529 [extracellular space]. beta-glucuronidase reaction product export R529, no gene assigned.
- regorafenib-N-ß-glucuronide [extracellular space] → regorafenib-N-ß-glucuronide [cytosol]. Transport of regorafenib-glucuronide, encoded by 1138936.3.2400_58.peg.
- Regorafenib [cytosol] → Regorafenib [extracellular space]. beta-glucuronidase reaction product export regorafenib, no gene assigned.
- Repaglinide Acyl-Beta-D-Glucuronide [extracellular space] → Repaglinide Acyl-Beta-D-Glucuronide [cytosol]. transport of D-Glucuronate Repaglinide Acyl-Beta-D-Glucuronide, encoded by 1138936.3.2400_58.peg.
- Repaglinide [cytosol] → Repaglinide [extracellular space]. beta-glucuronidase reaction product export Repaglinide, no gene assigned.
- H+ [extracellular space] + Riboflavin [extracellular space] ⇌ H+ [cytosol] + Riboflavin [cytosol]. riboflavin transport in via proton symport reversible, encoded by OMC_RS12865. MetaNetX MNXR4624.
- ATP [cytosol] + H2O [cytosol] + Riboflavin [extracellular space] → ADP [cytosol] + H+ [cytosol] + phosphate [cytosol] + Riboflavin [cytosol]. Riboflavin Transport (ATP Dependent), encoded by 1138936.3.1192.peg. MetaNetX MNXR104031.
- SKF 104557 Carbamyl Glucuronide [extracellular space] → SKF 104557 Carbamyl Glucuronide [cytosol]. transport of D-Glucuronate SKF 104557 Carbamyl Glucuronide, encoded by 1138936.3.2400_58.peg.
- SKF 104557 (N-Despropyl Ropinirole) [cytosol] → SKF 104557 (N-Despropyl Ropinirole) [extracellular space]. beta-glucuronidase reaction product export SKF 104557  (N-Despropyl Ropinirole), no gene assigned.
- SKF 96990 Glucuronide [extracellular space] → SKF 96990 Glucuronide [cytosol]. transport of D-Glucuronate SKF 96990 Glucuronide, encoded by 1138936.3.2400_58.peg.
- SKF 96990 [cytosol] → SKF 96990 [extracellular space]. beta-glucuronidase reaction product export SKF 96990, no gene assigned.
- SKF 89124 Glucuronide [extracellular space] → SKF 89124 Glucuronide [cytosol]. transport of D-Glucuronate SKF 89124 Glucuronide, encoded by 1138936.3.2400_58.peg.
- Hydroxy Ropinirole [cytosol] → Hydroxy Ropinirole [extracellular space]. beta-glucuronidase reaction product export Hydroxy Ropinirole, no gene assigned.
- rosuvastatin-glucuronide [extracellular space] → rosuvastatin-glucuronide [cytosol]. transport of D-Glucuronate rosuvastatin-glucuronide, encoded by 1138936.3.2400_58.peg.
- rosuvastatin [cytosol] → rosuvastatin [extracellular space]. beta-glucuronidase reaction product export rosuvastatin, no gene assigned.
- R-6-Hydroxywarfarin Glucuronate [extracellular space] → R-6-Hydroxywarfarin Glucuronate [cytosol]. transport of D-Glucuronate R-6-Hydroxywarfarin Glucuronate, encoded by 1138936.3.2400_58.peg.
- R-6-Hydroxywarfarin [cytosol] → R-6-Hydroxywarfarin [extracellular space]. beta-glucuronidase reaction product export R-6-Hydroxywarfarin, no gene assigned.
- R-7-Hydroxy Warfarin Glucuronate [extracellular space] → R-7-Hydroxy Warfarin Glucuronate [cytosol]. transport of D-Glucuronate R-7-Hydroxy Warfarin Glucuronate, encoded by 1138936.3.2400_58.peg.
- R-7-Hydroxywarfarin [cytosol] → R-7-Hydroxywarfarin [extracellular space]. beta-glucuronidase reaction product export R-7-Hydroxywarfarin, no gene assigned.
- R-8-Hydroxywarfarin Glucuronate [extracellular space] → R-8-Hydroxywarfarin Glucuronate [cytosol]. transport of D-Glucuronate R-8-Hydroxywarfarin Glucuronate, encoded by 1138936.3.2400_58.peg.
- R-8-Hydroxywarfarin [cytosol] → R-8-Hydroxywarfarin [extracellular space]. beta-glucuronidase reaction product export R-8-Hydroxywarfarin, no gene assigned.
- Phosphoenolpyruvate [cytosol] + Salicin [extracellular space] → Pyruvate [cytosol] + Salicin 6-phosphate [cytosol]. salicin transport via PEP:Pyr PTS, encoded by (OMC_RS09055 or OMC_RS16580 or OMC_RS10255) and (OMC_RS10255 or OMC_RS16580 or OMC_RS09055) and OMC_RS11865 and unknown gene and (OMC_RS09055 or OMC_RS10255 or OMC_RS16580). MetaNetX MNXR55898.
- Phosphoenolpyruvate [cytosol] + D-glucitol [extracellular space] → Pyruvate [cytosol] + D-Sorbitol 6-phosphate [cytosol]. D sorbitol transport via PEPPyr PTS, encoded by unknown gene and (OMC_RS19020 or OMC_RS14965) and OMC_RS14980 and OMC_RS14975 and OMC_RS11865. MetaNetX MNXR4785.
- Sb-611855 (Intermediate Of M3) [cytosol] → Sb-611855 (Intermediate Of M3) [extracellular space]. beta-glucuronidase reaction product export Sb-611855 (Intermediate Of M3), no gene assigned.
- Sb_Y (Intermediate Of M4) [cytosol] → Sb_Y (Intermediate Of M4) [extracellular space]. beta-glucuronidase reaction product export Sb_Y (Intermediate Of M4), no gene assigned.
- SCH 488128 [extracellular space] → SCH 488128 [cytosol]. transport of D-Glucuronate SCH 488128, encoded by 1138936.3.2400_58.peg.
- SCH 57871 Glucuronide [extracellular space] → SCH 57871 Glucuronide [cytosol]. transport of D-Glucuronate SCH 57871 Glucuronide, encoded by 1138936.3.2400_58.peg.
- SCH 57871 [cytosol] → SCH 57871 [extracellular space]. beta-glucuronidase reaction product export SCH 57871, no gene assigned.
- H+ [extracellular space] + L-serine [extracellular space] ⇌ H+ [cytosol] + L-serine [cytosol]. L-serine reversible transport via proton symport, encoded by OMC_RS08280 or OMC_RS08910. MetaNetX MNXR104352.
- Nw 1689 Acyl Glucuronide [extracellular space] → Nw 1689 Acyl Glucuronide [cytosol]. transport of D-Glucuronate Nw 1689 Acyl Glucuronide, encoded by 1138936.3.2400_58.peg.
- Nw 1689 (N-Dealkylated Safinamide) [cytosol] → Nw 1689 (N-Dealkylated Safinamide) [extracellular space]. beta-glucuronidase reaction product export Nw 1689 (N-Dealkylated Safinamide), no gene assigned.
- Sulfathiazole Glucuronide [extracellular space] → Sulfathiazole Glucuronide [cytosol]. transport of D-Glucuronate Sulfathiazole Glucuronide, encoded by 1138936.3.2400_58.peg.
- Sulfathiazole [cytosol] → Sulfathiazole [extracellular space]. beta-glucuronidase reaction product export Sulfathiazole, no gene assigned.
- ATP [cytosol] + H2O [cytosol] + Siroheme [extracellular space] → ADP [cytosol] + H+ [cytosol] + phosphate [cytosol] + Siroheme [cytosol]. Siroheme transport via ABC system, no gene assigned.
- simvastatin-acyl-glucuronide [extracellular space] → simvastatin-acyl-glucuronide [cytosol]. transport of D-Glucuronate simvastatin-acyl-glucuronide, encoded by 1138936.3.2400_58.peg.
- 2-Sulfamoylacetylphenol Glucuronide [extracellular space] → 2-Sulfamoylacetylphenol Glucuronide [cytosol]. transport of D-Glucuronate 2-Sulfamoylacetylphenol Glucuronide, encoded by 1138936.3.2400_58.peg.
- 2-Sulfamoylacetylphenol [cytosol] → 2-Sulfamoylacetylphenol [extracellular space]. beta-glucuronidase reaction product export 2-Sulfamoylacetylphenol, no gene assigned.
- simvastatin dihydroxy acid form [cytosol] → simvastatin dihydroxy acid form [extracellular space]. beta-glucuronidase reaction product export simvastatin dihydroxy acid form, no gene assigned.
- SN38 glucuronide [extracellular space] → SN38 glucuronide [cytosol]. transport of D-Glucuronate SN38 glucuronide, encoded by 1138936.3.2400_58.peg.
- SN-38 [cytosol] → SN-38 [extracellular space]. beta-glucuronidase reaction product export SN-38 (active metabolite of irinotecan), no gene assigned.
- H+ [extracellular space] + sulfate [extracellular space] ⇌ H+ [cytosol] + sulfate [cytosol]. sulfate transport in via proton symport, encoded by OMC_RS10930. MetaNetX MNXR4870.
- ATP [cytosol] + H2O [cytosol] + Spermidine [extracellular space] → ADP [cytosol] + H+ [cytosol] + phosphate [cytosol] + Spermidine [cytosol]. spermidine transport via ABC system (EC 3.6.3.31), encoded by unknown genes and OMC_RS10600 and OMC_RS10605 and unknown gene and OMC_RS10615 and OMC_RS10610. MetaNetX MNXR29075.
- Sulfinpyrazone Glucuronide [extracellular space] → Sulfinpyrazone Glucuronide [cytosol]. transport of D-Glucuronate Sulfinpyrazone Glucuronide, encoded by 1138936.3.2400_58.peg.
- Sulfinpyrazone Sulfone Glucuronide [extracellular space] → Sulfinpyrazone Sulfone Glucuronide [cytosol]. transport of D-Glucuronate Sulfinpyrazone Sulfone Glucuronide, encoded by 1138936.3.2400_58.peg.
- Sulfinpyrazone Sulfone [cytosol] → Sulfinpyrazone Sulfone [extracellular space]. beta-glucuronidase reaction product export Sulfinpyrazone Sulfone, no gene assigned.
- Sulfinpyrazone [cytosol] → Sulfinpyrazone [extracellular space]. beta-glucuronidase reaction product export Sulfinpyrazone, no gene assigned.
- Sitagliptin M3 (Ether Glucuronide Conjugate Of A Hydroxylated Derivative) [extracellular space] → Sitagliptin M3 (Ether Glucuronide Conjugate Of A Hydroxylated Derivative) [cytosol]. transport of D-Glucuronate Sitagliptin M3 (Ether Glucuronide Conjugate Of A Hydroxylated Derivative), encoded by 1138936.3.2400_58.peg.
- Sitagliptin M4 (N-Carbomyl Glucuronide Conjugate) [extracellular space] → Sitagliptin M4 (N-Carbomyl Glucuronide Conjugate) [cytosol]. transport of D-Glucuronate Sitagliptin M4 (N-Carbomyl Glucuronide Conjugate), encoded by 1138936.3.2400_58.peg.
- Sitagliptin [cytosol] → Sitagliptin [extracellular space]. beta-glucuronidase reaction product export Sitagliptin, no gene assigned.
- H+ [extracellular space] + Succinate [extracellular space] ⇌ H+ [cytosol] + Succinate [cytosol]. succinate transport via proton symport, no gene assigned. MetaNetX MNXR4949.
- Phosphoenolpyruvate [cytosol] + Sucrose [extracellular space] → Pyruvate [cytosol] + Sucrose 6-phosphate [cytosol]. sucrose transport via PEP:Pyr PTS (EC 2.7.1.69), encoded by unknown gene and (OMC_RS10410 or OMC_RS20265) and OMC_RS11865 and (OMC_RS10410 or OMC_RS20265). MetaNetX MNXR4963.
- S-4-Hydroxywarfarin Glucuronate [extracellular space] → S-4-Hydroxywarfarin Glucuronate [cytosol]. transport of D-Glucuronate S-4-Hydroxywarfarin Glucuronate, encoded by 1138936.3.2400_58.peg.
- S-4-Hydroxywarfarin [cytosol] → S-4-Hydroxywarfarin [extracellular space]. beta-glucuronidase reaction product export S-4-Hydroxywarfarin, no gene assigned.
- S-6-Hydroxywarfarin Glucuronate [extracellular space] → S-6-Hydroxywarfarin Glucuronate [cytosol]. transport of D-Glucuronate S-6-Hydroxywarfarin Glucuronate, encoded by 1138936.3.2400_58.peg.
- S-6-Hydroxywarfarin [cytosol] → S-6-Hydroxywarfarin [extracellular space]. beta-glucuronidase reaction product export S-6-Hydroxywarfarin, no gene assigned.
- N-(2-Methyl-3-Chlorophenyl)-Anthranilic Acid [extracellular space] → N-(2-Methyl-3-Chlorophenyl)-Anthranilic Acid [cytosol]. transport of D-Glucuronate N-(2-Methyl-3-Chlorophenyl)-Anthranilic Acid, encoded by 1138936.3.2400_58.peg.
- Troglitazone Glucuronide [extracellular space] → Troglitazone Glucuronide [cytosol]. transport of D-Glucuronate Troglitazone Glucuronide, encoded by 1138936.3.2400_58.peg.
- Troglitazone [cytosol] → Troglitazone [extracellular space]. beta-glucuronidase reaction product export Troglitazone, no gene assigned.
- ATP [cytosol] + H2O [cytosol] + Thiamin [extracellular space] → ADP [cytosol] + H+ [cytosol] + phosphate [cytosol] + Thiamin [cytosol]. thiamine transport via ABC system, encoded by 1138936.3.1257_24.peg or 1138936.3.1258_23.peg or 1138936.3.1259_25.peg. MetaNetX MNXR5051.
- H+ [extracellular space] + L-threonine [extracellular space] ⇌ H+ [cytosol] + L-threonine [cytosol]. L-threonine reversible transport via proton symport, no gene assigned. MetaNetX MNXR5067.
- thiomethyl-sulphoxide-conjugate-acetaminophen [cytosol] → thiomethyl-sulphoxide-conjugate-acetaminophen [extracellular space]. beta-glucuronidase reaction product export thiomethyl-sulphoxide-conjugate-acetaminophen, no gene assigned.
- Tolfenamic Acid 1A [cytosol] → Tolfenamic Acid 1A [extracellular space]. beta-glucuronidase reaction product export Tolfenamic Acid 1A, no gene assigned.
- Tolfenamic Acid 1B [cytosol] → Tolfenamic Acid 1B [extracellular space]. beta-glucuronidase reaction product export Tolfenamic Acid 1B, no gene assigned.
- Tolfenamic Acid 1X [cytosol] → Tolfenamic Acid 1X [extracellular space]. beta-glucuronidase reaction product export Tolfenamic Acid 1X, no gene assigned.
- Tolfenamic Acid 2A [cytosol] → Tolfenamic Acid 2A [extracellular space]. beta-glucuronidase reaction product export Tolfenamic Acid 2A, no gene assigned.
- Tolfenamic Acid 2 [cytosol] → Tolfenamic Acid 2 [extracellular space]. beta-glucuronidase reaction product export Tolfenamic Acid 2, no gene assigned.
- Tolfenamic Acid 3 [cytosol] → Tolfenamic Acid 3 [extracellular space]. beta-glucuronidase reaction product export Tolfenamic Acid 3, no gene assigned.
- Tolfenamic Acid 4 [cytosol] → Tolfenamic Acid 4 [extracellular space]. beta-glucuronidase reaction product export Tolfenamic Acid 4, no gene assigned.
- N-(2-Hydroxymethyl-3-Chlorophenyl)-Anthranilic Acid [extracellular space] → N-(2-Hydroxymethyl-3-Chlorophenyl)-Anthranilic Acid [cytosol]. transport of D-Glucuronate N-(2-Hydroxymethyl-3-Chlorophenyl)-Anthranilic Acid, encoded by 1138936.3.2400_58.peg.
- N-(2-Hydroxymethyl-3-Chloro-4-Hydroxyphenyl)-Anthranilic Acid [extracellular space] → N-(2-Hydroxymethyl-3-Chloro-4-Hydroxyphenyl)-Anthranilic Acid [cytosol]. transport of D-Glucuronate N-(2-Hydroxymethyl-3-Chloro-4-Hydroxyphenyl)-Anthranilic Acid, encoded by 1138936.3.2400_58.peg.
- N-(2-Formyl-3-Chlorophenyl) Anthranilic Acid [extracellular space] → N-(2-Formyl-3-Chlorophenyl) Anthranilic Acid [cytosol]. transport of D-Glucuronate N-(2-Formyl-3-Chlorophenyl) Anthranilic Acid, encoded by 1138936.3.2400_58.peg.
- Tolfenamic Acid M4A [extracellular space] → Tolfenamic Acid M4A [cytosol]. transport of D-Glucuronate Tolfenamic Acid M4A, encoded by 1138936.3.2400_58.peg.
- N-(2-Methyl-3- Chloro-4-Hydroxyphenyl)-Anthranilic Acid [extracellular space] → N-(2-Methyl-3- Chloro-4-Hydroxyphenyl)-Anthranilic Acid [cytosol]. transport of D-Glucuronate N-(2-Methyl-3- Chloro-4-Hydroxyphenyl)-Anthranilic Acid, encoded by 1138936.3.2400_58.peg.
- Tolfenamic Acid M5A [extracellular space] → Tolfenamic Acid M5A [cytosol]. transport of D-Glucuronate Tolfenamic Acid M5A, encoded by 1138936.3.2400_58.peg.
- Tolfenamic Acid M5B [extracellular space] → Tolfenamic Acid M5B [cytosol]. transport of D-Glucuronate Tolfenamic Acid M5B, encoded by 1138936.3.2400_58.peg.
- N-(2-Carboxy-3-Chlorophenyl)-Anthranilic Acid [extracellular space] → N-(2-Carboxy-3-Chlorophenyl)-Anthranilic Acid [cytosol]. transport of D-Glucuronate N-(2-Carboxy-3-Chlorophenyl)-Anthranilic Acid, encoded by 1138936.3.2400_58.peg.
- N-(2-Methyl-3-Chloro-4-Metoxyphenyl)-Anthranilic Acid [extracellular space] → N-(2-Methyl-3-Chloro-4-Metoxyphenyl)-Anthranilic Acid [cytosol]. transport of D-Glucuronate N-(2-Methyl-3-Chloro-4-Metoxyphenyl)-Anthranilic Acid, encoded by 1138936.3.2400_58.peg.
- Tolfenamic Acid [cytosol] → Tolfenamic Acid [extracellular space]. beta-glucuronidase reaction product export Tolfenamic Acid, no gene assigned.
- Telmisartan Glucuronide [extracellular space] → Telmisartan Glucuronide [cytosol]. transport of D-Glucuronate Telmisartan Glucuronide, encoded by 1138936.3.2400_58.peg.
- Telmisartan [cytosol] → Telmisartan [extracellular space]. beta-glucuronidase reaction product export Telmisartan, no gene assigned.
- thiomethyl-conjugate-acetaminophen [cytosol] → thiomethyl-conjugate-acetaminophen [extracellular space]. beta-glucuronidase reaction product export thiomethyl-conjugate-acetaminophen, no gene assigned.
- Tolcapone N-Acetyl Amino Glucuronide [extracellular space] → Tolcapone N-Acetyl Amino Glucuronide [cytosol]. transport of D-Glucuronate Tolcapone N-Acetyl Amino Glucuronide, encoded by 1138936.3.2400_58.peg.
- Tolcapone N-Acetyl Amino Metabolite [cytosol] → Tolcapone N-Acetyl Amino Metabolite [extracellular space]. beta-glucuronidase reaction product export Tolcapone N-Acetyl Amino Metabolite, no gene assigned.
- Tolcapone Amine Glucuronide [extracellular space] → Tolcapone Amine Glucuronide [cytosol]. transport of D-Glucuronate Tolcapone Amine Glucuronide, encoded by 1138936.3.2400_58.peg.
- Tolcapone Amine Derivative [cytosol] → Tolcapone Amine Derivative [extracellular space]. beta-glucuronidase reaction product export Tolcapone Amine Derivative, no gene assigned.
- Tolcapone 3-Beta-D-Glucuronide [extracellular space] → Tolcapone 3-Beta-D-Glucuronide [cytosol]. transport of D-Glucuronate Tolcapone 3-Beta-D-Glucuronide, encoded by 1138936.3.2400_58.peg.
- Tolcapone [cytosol] → Tolcapone [extracellular space]. beta-glucuronidase reaction product export Tolcapone?è, no gene assigned.
- Tempol Hydroxylamine [cytosol] → Tempol Hydroxylamine [extracellular space]. beta-glucuronidase reaction product export Tempol Hydroxylamine, no gene assigned.
- Tempol 1-O-Glucuronide And 4-O-Glucoside [extracellular space] → Tempol 1-O-Glucuronide And 4-O-Glucoside [cytosol]. transport of D-Glucuronate Tempol 1-O-Glucuronide And 4-O-Glucoside, encoded by 1138936.3.2400_58.peg.
- Tempol 4-O-Glucuronide [extracellular space] → Tempol 4-O-Glucuronide [cytosol]. transport of D-Glucuronate Tempol 4-O-Glucuronide, encoded by 1138936.3.2400_58.peg.
- Tempol 4-O-Glucoside [cytosol] → Tempol 4-O-Glucoside [extracellular space]. beta-glucuronidase reaction product export Tempol 4-O-Glucoside, no gene assigned.
- Phosphoenolpyruvate [cytosol] + Trehalose [extracellular space] → Pyruvate [cytosol] + alpha,alpha-Trehalose 6-phosphate [cytosol]. trehalose transport via PEP:Pyr PTS (EC 2.7.1.69), encoded by OMC_RS11865 and OMC_RS08230 and OMC_RS08230 and unknown gene. MetaNetX MNXR5126.
- H+ [extracellular space] + L-tryptophan [extracellular space] ⇌ H+ [cytosol] + L-tryptophan [cytosol]. L-tryptophan reversible transport via proton symport, no gene assigned. MetaNetX MNXR5145.
- thiomethyl-sulphoxide-acetaminophen-glucuronide [extracellular space] → thiomethyl-sulphoxide-acetaminophen-glucuronide [cytosol]. transport of D-Glucuronate thiomethyl-sulphoxide-acetaminophen-glucuronide, encoded by 1138936.3.2400_58.peg.
- H+ [extracellular space] + Tyramine [extracellular space] ⇌ H+ [cytosol] + Tyramine [cytosol]. Tyramine transport in via proton symport reversible, no gene assigned.
- H+ [extracellular space] + L-tyrosine [extracellular space] ⇌ H+ [cytosol] + L-tyrosine [cytosol]. L-tyrosine reversible transport via proton symport, encoded by 1138936.3.457.peg or 1138936.3.523.peg. MetaNetX MNXR5180.
- H+ [extracellular space] + uracil [extracellular space] → H+ [cytosol] + uracil [cytosol]. uracil transport in via proton symport, encoded by OMC_RS14100.
- H+ [extracellular space] + L-valine [extracellular space] ⇌ H+ [cytosol] + L-valine [cytosol]. L-valine reversible transport via proton symport, encoded by OMC_RS16525 or OMC_RS08270. MetaNetX MNXR5323.
- Sodium [extracellular space] + L-valine [extracellular space] → Sodium [cytosol] + L-valine [cytosol]. L-Valine Transport in via Sodium Symport, encoded by 1138936.3.321_27.peg. MetaNetX MNXR105189.
- H+ [extracellular space] + Xanthine [extracellular space] → H+ [cytosol] + Xanthine [cytosol]. xanthine transport in via proton symport, encoded by 1138936.3.1293.peg.
- aldehydo-D-xylose [extracellular space] ⇌ aldehydo-D-xylose [cytosol]. D-Xylose Reversible Transport, encoded by OMC_RS18975. MetaNetX MNXR105270.
- 16-Glucuronide-estriol [extracellular space] → 16-Glucuronide-estriol [cytosol]. Transport of estriol-16-glucuronide, encoded by 1138936.3.2400_58.peg.
- Chloride [extracellular space] ⇌ Chloride [cytosol]. Major Facilitator(MFS) TCDB:2.A.1.14.6, encoded by OMC_RS16320. MetaNetX MNXR1218.
- 7-Aminoclonazepam [extracellular space] ⇌ 7-Aminoclonazepam [cytosol]. 7-Aminoclonazepam transport, reversible, hypothetical reaction, no gene assigned.
- 7-Amino Nitrozepam [extracellular space] ⇌ 7-Amino Nitrozepam [cytosol]. 7-Amino Nitrozepam transport, reversible, hypothetical reaction, no gene assigned.
- Clonazepam [extracellular space] ⇌ Clonazepam [cytosol]. Clonazepam transport, reversible, hypothetical reaction, no gene assigned.
- 1,4-Dihydroxy-2-naphthoate [extracellular space] ⇌ 1,4-Dihydroxy-2-naphthoate [cytosol]. Transport of 1,4-Dihydroxy-2-naphthoate, hypothetical reaction, no gene assigned.
- Nitrosochloramphenicol [extracellular space] ⇌ Nitrosochloramphenicol [cytosol]. Nitrosochloramphenicol transport, reversible, hypothetical reaction, no gene assigned.
- Nitrazepam, Benzalin, Neozepam [extracellular space] ⇌ Nitrazepam, Benzalin, Neozepam [cytosol]. Nitrazepam transport, reversible, hypothetical reaction, no gene assigned.
- Chloramphenicol [cytosol] → Chloramphenicol [extracellular space]. beta-glucuronidase reaction product export Chloramphenicol, no gene assigned.
- Chloramphenicol [extracellular space] ⇌ Chloramphenicol [cytosol]. Chloramphenicol transport, reversible, hypothetical reaction, no gene assigned.
- ATP [cytosol] + Cu2+ [extracellular space] + H2O [cytosol] → ADP [cytosol] + Cu2+ [cytosol] + H+ [cytosol] + phosphate [cytosol]. Copper transport via ABC system (EC 3.6.3.4), encoded by OMC_RS16220 or OMC_RS12005 or OMC_RS16225 or OMC_RS16250 or OMC_RS13615. MetaNetX MNXR19990.
- ATP [cytosol] + Cu2+ [cytosol] + H2O [cytosol] → ADP [cytosol] + Cu2+ [extracellular space] + H+ [cytosol] + phosphate [cytosol]. Copper export via ATPase (EC 3.6.3, 3.6.3.4), encoded by OMC_RS16250 or OMC_RS13615 or OMC_RS16225 or OMC_RS12005 or OMC_RS16220. MetaNetX MNXR19990.
- ATP [cytosol] + Folate [cytosol] + H2O [cytosol] → ADP [cytosol] + Folate [extracellular space] + H+ [cytosol] + phosphate [cytosol]. Folate Transport by ABCa11, encoded by 1138936.3.1225_25.peg or 1138936.3.2517_25.peg or 1138936.3.259_27.peg or 1138936.3.260_27.peg or 1138936.3.261_26.peg.
- Folate [extracellular space] + H+ [extracellular space] ⇌ Folate [cytosol] + H+ [cytosol]. Folate Transport via Proton Symport, no gene assigned. MetaNetX MNXR99612.
- Hesperetin 3-O-Glucuronide (Aglycone Of Hesperidin) [extracellular space] → Hesperetin 3-O-Glucuronide (Aglycone Of Hesperidin) [cytosol]. transport of D-Glucuronate Hesperetin 3-O-Glucuronide (Aglycone Of Hesperidin), encoded by 1138936.3.2400_58.peg.
- Hesperetin 3-O-Glucuronide (Aglycone Of Hesperidin) [cytosol] → Hesperetin 3-O-Glucuronide (Aglycone Of Hesperidin) [extracellular space]. beta-glucuronidase reaction product export Hesperetin 3-O-Glucuronide (Aglycone Of Hesperidin), no gene assigned.
- Hesperetin 7-O-Glucuronide (Aglycone Of Hesperidin) [extracellular space] → Hesperetin 7-O-Glucuronide (Aglycone Of Hesperidin) [cytosol]. transport of D-Glucuronate Hesperetin 7-O-Glucuronide (Aglycone Of Hesperidin), encoded by 1138936.3.2400_58.peg.
- Hesperetin 7-O-Glucuronide (Aglycone Of Hesperidin) [cytosol] → Hesperetin 7-O-Glucuronide (Aglycone Of Hesperidin) [extracellular space]. beta-glucuronidase reaction product export Hesperetin 7-O-Glucuronide (Aglycone Of Hesperidin), no gene assigned.
- ATP [cytosol] + H2O [cytosol] + magnesium [extracellular space] → ADP [cytosol] + H+ [cytosol] + magnesium [cytosol] + phosphate [cytosol]. magnesium transport via ABC system (EC 3.6.3.2), no gene assigned. MetaNetX MNXR3513.
- magnesium [cytosol] ⇌ magnesium [extracellular space]. magnesium transport in/out via permease (no H+), encoded by OMC_RS11045 or OMC_RS0106525. MetaNetX MNXR3516.
- ATP [cytosol] + H2O [cytosol] + D-ribose [cytosol] → ADP [cytosol] + H+ [cytosol] + phosphate [cytosol] + D-ribose [extracellular space]. D-ribose transport out via ABC system, encoded by unknown genes and OMC_RS09410 and unknown gene. MetaNetX MNXR69860.
- ATP [cytosol] + H2O [cytosol] + D-ribose [extracellular space] → ADP [cytosol] + H+ [cytosol] + phosphate [cytosol] + D-ribose [cytosol]. D-ribose transport via ABC system (EC 3.6.3.17), encoded by OMC_RS09410 and unknown genes. MetaNetX MNXR69860.
- N-(2-Methyl-3-Chloro-5-Hydroxyphenyl)-Anthranilic Acid [extracellular space] → N-(2-Methyl-3-Chloro-5-Hydroxyphenyl)-Anthranilic Acid [cytosol]. transport of D-Glucuronate N-(2-Methyl-3-Chloro-5-Hydroxyphenyl)-Anthranilic Acid, encoded by 1138936.3.2400_58.peg.
- N-(2-Methyl-3-Chloro-5-Hydroxyphenyl)-Anthranilic Acid [cytosol] → N-(2-Methyl-3-Chloro-5-Hydroxyphenyl)-Anthranilic Acid [extracellular space]. beta-glucuronidase reaction product export N-(2-Methyl-3-Chloro-5-Hydroxyphenyl)-Anthranilic Acid, no gene assigned.